One subsystem of JX_bin_31_pep (JianfengLiu1/Biohydrogen_GEMs_iMeta), a genome-scale metabolic model of an organism or community that the file does not name: 7 reactions and 2 genes.
The model file names no subsystems; reactions are grouped by the subsystem or pathway that their identifiers have in BiGG, VMH, KEGG or MetaCyc, so a group may be only a fragment of its pathway.

- Acetyl-CoA + Decanoyl CoA ⇌ 3-Oxododecanoyl-CoA + Coenzyme A in the cytosol. Acetyl CoA C acyltransferase  decanoyl CoA (EC 2.3.1.16), no gene assigned. Rhea 31183, 31184; KEGG R04742; MetaNetX MNXR95200.
- Acetyl-CoA + Dodecanoyl CoA n C120CoA ⇌ 3-Oxotetradecanoyl-CoA + Coenzyme A in the cytosol. Acetyl CoA C acyltransferase  dodecanoyl CoA, no gene assigned. MetaNetX MNXR95202.
- Decanoyl CoA + Nicotinamide adenine dinucleotide ⇌ Trans-Dec-2-enoyl-CoA + H+ + Nicotinamide adenine dinucleotide - reduced in the cytosol. Acyl CoA dehydrogenase  decanoyl CoA (EC 1.3.99.3), encoded by JX_bin_31_GM000169. MetaNetX MNXR95312.
- Dodecanoyl CoA n C120CoA + Nicotinamide adenine dinucleotide ⇌ H+ + Nicotinamide adenine dinucleotide - reduced + Trans Dodec 2 enoyl CoA in the cytosol. Acyl CoA dehydrogenase  dodecanoyl CoA, encoded by JX_bin_31_GM000169. MetaNetX MNXR95314.
- (S)-3-Hydroxydodecanoyl-CoA ⇌ H2O + Trans Dodec 2 enoyl CoA in the cytosol. 3 hydroxyacyl CoA dehydratase  3 hydroxydodecanoyl CoA (EC 4.2.1.17, 4.2.1.74), encoded by JX_bin_31_GM000580. Rhea 31075, 31076; KEGG R04170; MetaNetX MNXR97890.
- Nicotinamide adenine dinucleotide + Palmitoyl-CoA (n-C16:0CoA) ⇌ H+ + Trans-Hexadec-2-enoyl-CoA + Nicotinamide adenine dinucleotide - reduced in the cytosol. Acyl-CoA dehydrogenase (hexadecanoyl-CoA), encoded by JX_bin_31_GM000169. Rhea 46072, 46073; MetaNetX MNXR95316.
- 2-Methylprop-2-enoyl-CoA + H2O + H+ ⇌ S 3 Hydroxyisobutyryl CoA C25H38N7O18P3S in the cytosol. Enoyl CoA hydratase  bacterial (EC 4.2.1.17), encoded by JX_bin_31_GM000580. Rhea 31175, 31176; KEGG R04224; MetaNetX MNXR138263.

Genes: JX_bin_31_GM000169, JX_bin_31_GM000580

Subsystem: Lipids